Cardiolipin Biosynthesis CL(i-13:0/i-12:0/i-12:0/a-21:0)[rac] (SMP0431935)

Organism: Mus musculus
Category: Metabolite Pathway / Metabolic

Summary
Cardiolipin (CL) is an important component of the inner mitochondrial membrane where it constitutes about 20% of the total lipid composition. It is essential for the optimal function of numerous enzymes that are involved in mitochondrial energy metabolism (Wikipedia). Cardiolipin biosynthesis occurs mainly in the mitochondria, but there also exists an alternative synthesis route for CDP-diacylglycerol that takes place in the endoplasmic reticulum. This second route may supplement this pathway. All membrane-localized enzymes are coloured dark green in the image. First, dihydroxyacetone phosphate (or glycerone phosphate) from glycolysis is used by the cytosolic enzyme glycerol-3-phosphate dehydrogenase [NAD(+)] to synthesize sn-glycerol 3-phosphate. Second, the mitochondrial outer membrane enzyme glycerol-3-phosphate acyltransferase esterifies an acyl-group to the sn-1 position of sn-glycerol 3-phosphate to form 1-acyl-sn-glycerol 3-phosphate (lysophosphatidic acid or LPA). Third, the enzyme 1-acyl-sn-glycerol-3-phosphate acyltransferase converts LPA into phosphatidic acid (PA or 1,2-diacyl-sn-glycerol 3-phosphate) by esterifying an acyl-group to the sn-2 position of the glycerol backbone. PA is then transferred to the inner mitochondrial membrane to continue cardiolipin synthesis. Fourth, magnesium-dependent phosphatidate cytidylyltransferase catalyzes the conversion of PA into CDP-diacylglycerol. Fifth, CDP-diacylglycerol--glycerol-3-phosphate 3-phosphatidyltransferase synthesizes phosphatidylglycerophosphate (PGP). Sixth, phosphatidylglycerophosphatase and protein-tyrosine phosphatase dephosphorylates PGP to form phosphatidylglycerol (PG). Last, cardiolipin synthase catalyzes the synthesis of cardiolipin by transferring a phosphatidyl group from a second CDP-diacylglycerol to PG. It requires a divalent metal cation cofactor.

References
PMID 3027100, PMID 3755721, PMID 3015943, PMID 1721057, PMID 16682971, PMID 16141072